Glycerophospholipid metabolism in Bacteroides thetaiotaomicron
Subsystem of Bacteroides thetaiotaomicron VPI-5482 (ModelSEED/ProjectNotebooks), a genome-scale metabolic model of Bacteroides thetaiotaomicron. It holds 109 reactions and 22 genes.
The model file names no subsystems; reactions are grouped by the subsystem or pathway that their identifiers have in BiGG, VMH, KEGG or MetaCyc, so a group may be only a fragment of its pathway.

1. 14-methyl-hexa-decanoyl-ACP[acyl-carrier-protein] transferase (AIHPDCOATA_c0)
   14mpalmACP + CoA ⇌ ACP + aihpdcoa  (cytosol)
   Genes: BT_0789

2. anteisoheptadecanoyl-1-acylglycerol-3-phosphate O-acyltransferase (ACOAAGPATAI17_c0)
   aihpdcoa + 1aihpdecg3p ⇌ CoA + paai17  (cytosol)
   Genes: BT_4462 and BT_0243

3. anteisoheptadecanoyl-phosphatidate cytidylyltransferase (DASYNAI17_c0)
   paai17 + CTP + H+ ⇌ cdpdaihpdecg + PPi  (cytosol)
   Genes: BT_4463 and BT_4006

4. anteisoheptadecanoyl-CDPdiacylglycerolsn-glycerol-3-phosphate 3-phosphatidyltransferase (PGSAAI17_c0)
   cdpdaihpdecg + Glycerol-3-phosphate ⇌ CMP + pgpai17 + H+  (cytosol)
   Genes: BT_4464 and BT_1523

5. anteisoheptadecanoyl-Phosphatidylglycerophosphate phosphohydrolase (PGPPAI17_c0)
   H2O + pgpai17 ⇌ pgai17 + Phosphate  (cytosol)
   Genes: BT_1525

6. anteisoheptadecanoyl-cardiolipin synthase (CLPNSAI17_c0)
   2 pgai17 ⇌ Glycerol + clpnai17  (cytosol)
   Genes: BT_2382 and BT_2046 and BT_3978

7. myristoyl-cardiolipin synthase (CLPNS140_c0)
   2 Phosphatidylglycerol ditetradecanoyl ⇌ cardiolipin tetratetradecanoyl + Glycerol  (cytosol)
   Genes: BT_2382 and BT_2046 and BT_3978

8. palmitoyl-cardiolipin synthase (CLPNS160_c0)
   2 Phosphatidylglycerol dihexadecanoyl ⇌ cardiolipin tetrahexadecanoyl + Glycerol  (cytosol)
   Genes: BT_2382 and BT_2046 and BT_3978

9. stearoyl-cardiolipin synthase (CLPNS180_c0)
   2 Phosphatidylglycerol dioctadecanoyl ⇌ cardiolipin tetraoctadecanoyl + Glycerol  (cytosol)
   Genes: BT_2382 and BT_2046 and BT_3978

10. anteisopentadecanoyl-cardiolipin synthase (CLPNSAI15_c0)
   2 pgai15 ⇌ Glycerol + clpnai15  (cytosol)
   Genes: BT_2382 and BT_2046 and BT_3978

11. isotetradecanoyl-cardiolipin synthase (CLPNSI14_c0)
   2 pgi14 ⇌ clpni14 + Glycerol  (cytosol)
   Genes: BT_2382 and BT_2046 and BT_3978

12. isopentadecanoyl-cardiolipin synthase (CLPNSI15_c0)
   2 pgi15 ⇌ clpni15 + Glycerol  (cytosol)
   Genes: BT_2382 and BT_2046 and BT_3978

13. isohexadecanoyl-cardiolipin synthase (CLPNSI16_c0)
   2 pgi16 ⇌ clpni16 + Glycerol  (cytosol)
   Genes: BT_2382 and BT_2046 and BT_3978

14. isoheptadecanoyl-cardiolipin synthase (CLPNSI17_c0)
   2 pgi17 ⇌ clpni17 + Glycerol  (cytosol)
   Genes: BT_2382 and BT_2046 and BT_3978

15. Glycerophosphodiester phosphodiesterase (Glycerophosphoglycerol) (GPDDA4_c0), EC 3.1.4.46
   H2O + Glycerophosphoglycerol ⇌ Glycerol-3-phosphate + Glycerol + H+  (cytosol)
   Genes: BT_0442 and BT_0550 and BT_0195 and BT_4727 and BT_3162

16. glycerol-3-phosphate acyltransferase (C12:0) (G3PAT120_c0), EC 2.3.1.15
   Dodecanoyl-ACP + Glycerol-3-phosphate ⇌ ACP + 1-dodecanoyl-sn-glycerol 3-phosphate  (cytosol)

17. 2-methylbutanoyl-CoA[acyl-carrier-protein] transferase (2MBCOATA_c0)
   ACP + 2-Methylbutyryl-CoA ⇌ 2-methylbutyryl-ACP + CoA  (cytosol)
   Genes: BT_0789

18. 1-tetradecanoyl-sn-glycerol 3-phosphate O-acyltransferase (n-C12:0) (AGPAT120_c0), EC 2.3.1.51
   Dodecanoyl-ACP + 1-dodecanoyl-sn-glycerol 3-phosphate ⇌ ACP + 1,2-didodecanoyl-sn-glycerol 3-phosphate  (cytosol)
   Genes: BT_4462 and BT_0243

19. 1-tetradecanoyl-sn-glycerol 3-phosphate O-acyltransferase (n-C14:0) (AGPAT140_c0), EC 2.3.1.51
   1-tetradecanoyl-sn-glycerol 3-phosphate + Myristoyl-ACP ⇌ 1,2-ditetradecanoyl-sn-glycerol 3-phosphate + ACP  (cytosol)
   Genes: BT_4462 and BT_0243

20. 1-hexadecanoyl-sn-glycerol 3-phosphate O-acyltransferase (n-C16:0) (AGPAT160_c0), EC 2.3.1.51
   1-hexadecanoyl-sn-glycerol 3-phosphate + Palmitoyl-ACP ⇌ ACP + 1,2-dihexadecanoyl-sn-glycerol 3-phosphate  (cytosol)
   Genes: BT_4462 and BT_0243

21. 1-octadecanoyl-sn-glycerol 3-phosphate O-acyltransferase (n-C18:0) (AGPAT180_c0), EC 2.3.1.51
   1-octadecanoyl-sn-glycerol 3-phosphate + Octadecanoyl-ACP ⇌ ACP + 1,2-dioctadecanoyl-sn-glycerol 3-phosphate  (cytosol)
   Genes: BT_4462 and BT_0243

22. 1-octadec-7-enoyl-sn-glycerol 3-phosphate O-acyltransferase (n-C18:1) (AGPAT181_c0), EC 2.3.1.51
   Octadecenoyl-ACP + 1-octadec-11-enoyl-sn-glycerol 3-phosphate ⇌ ACP + 1,2-dioctadec-11-enoyl-sn-glycerol 3-phosphate  (cytosol)
   Genes: BT_4462 and BT_0243

23. 12-methyl-tetra-decanoyl-ACP[acyl-carrier-protein] transferase (AIPDCOATA_c0)
   12mmyrsACP + CoA ⇌ ACP + aipdcoa  (cytosol)
   Genes: BT_0789

24. anteisopentadecanoyl-1-acylglycerol-3-phosphate O-acyltransferase (ACOAAGPATAI15_c0)
   1aipdecg3p + aipdcoa ⇌ paai15 + CoA + H+  (cytosol)
   Genes: BT_4462 and BT_0243

25. anteisopentadecanoyl-phosphatidate cytidylyltransferase (DASYNAI15_c0)
   paai15 + CTP + H+ ⇌ cdpdaipdecg + PPi  (cytosol)
   Genes: BT_4463 and BT_4006

26. anteisopentadecanoyl-CDPdiacylglycerolsn-glycerol-3-phosphate 3-phosphatidyltransferase (PGSAAI15_c0)
   cdpdaipdecg + Glycerol-3-phosphate ⇌ CMP + H+ + pgpai15  (cytosol)
   Genes: BT_4464 and BT_1523

27. anteisopentadecanoyl-Phosphatidylglycerophosphate phosphohydrolase (PGPPAI15_c0)
   H2O + pgpai15 ⇌ pgai15 + Phosphate  (cytosol)
   Genes: BT_1525

28. anteisopentadecanoyl-CDPdiacylglycerol-serine O-phosphatidyltransferase (PSSAAI15_c0)
   cdpdaipdecg + L-Serine ⇌ CMP + H+ + psai15  (cytosol)
   Genes: BT_2232

29. anteisopentadecanoyl-phosphatidylserine decarboxylase (PSDAI15_c0)
   H+ + psai15 ⇌ peai15 + CO2  (cytosol)
   Genes: BT_2231

30. anteisopentadecanoyl-glycerol-3-phosphate O-acyltransferase (G3PATAI15_c0)
   aipdcoa + Glycerol-3-phosphate + H+ ⇌ 1aipdecg3p + CoA  (cytosol)

31. glycerol-3-phosphate acyltransferase (C14:0) (G3PAT140_c0), EC 2.3.1.15
   Glycerol-3-phosphate + Myristoyl-ACP ⇌ ACP + 1-tetradecanoyl-sn-glycerol 3-phosphate  (cytosol)

32. glycerol-3-phosphate acyltransferase (C16:0) (G3PAT160_c0), EC 2.3.1.15
   Glycerol-3-phosphate + Palmitoyl-ACP ⇌ ACP + 1-hexadecanoyl-sn-glycerol 3-phosphate  (cytosol)

33. glycerol-3-phosphate acyltransferase (C18:0) (G3PAT180_c0), EC 2.3.1.15
   Glycerol-3-phosphate + Octadecanoyl-ACP ⇌ ACP + 1-octadecanoyl-sn-glycerol 3-phosphate  (cytosol)

34. glycerol-3-phosphate acyltransferase (C18:1) (G3PAT181_c0), EC 2.3.1.15
   Octadecenoyl-ACP + Glycerol-3-phosphate ⇌ ACP + 1-octadec-11-enoyl-sn-glycerol 3-phosphate  (cytosol)

35. 2-methylpropionyl-CoA[acyl-carrier-protein] transferase (IBCOATA_c0)
   Isobutyryl-CoA + ACP ⇌ 2mpropACP + CoA  (cytosol)
   Genes: BT_0789

36. 14-methyl-pentadecanoyl-ACP[acyl-carrier-protein] transferase (IHDCOATA_c0)
   CoA + 14mpentdecACP ⇌ ACP + ihdcoa  (cytosol)
   Genes: BT_0789

37. 15-methyl-hexa-decanoyl-ACP[acyl-carrier-protein] transferase (IHPDCOATA_c0)
   CoA + 15mpalmACP ⇌ ACP + ihpdcoa  (cytosol)
   Genes: BT_0789

38. 13-methyl-tetra-decanoyl-ACP[acyl-carrier-protein] transferase (IPDCOATA_c0)
   13mmyrsACP + CoA ⇌ ACP + ipdcoa  (cytosol)
   Genes: BT_0789

39. 12-methyl-tridecanoyl-ACP[acyl-carrier-protein] transferase (ITDCOATA_c0)
   CoA + 12mtridecACP ⇌ ACP + itdcoa  (cytosol)
   Genes: BT_0789

40. 3-methylbutanoyl-CoA[acyl-carrier-protein] transferase (IVCOATA_c0)
   ACP + Isovaleryl-CoA ⇌ 3mbutACP + CoA  (cytosol)
   Genes: BT_0789

41. hexadecanoyl-ACP[acyl-carrier-protein] transferase (PMTCOATA_c0)
   CoA + Palmitoyl-ACP ⇌ ACP + Palmitoyl-CoA  (cytosol)
   Genes: BT_0789

42. palmitoyl-1-acylglycerol-3-phosphate O-acyltransferase (ACOAAGPAT160_c0)
   Palmitoyl-CoA + 1-hexadecanoyl-sn-glycerol 3-phosphate ⇌ CoA + 1,2-dihexadecanoyl-sn-glycerol 3-phosphate  (cytosol)
   Genes: BT_4462 and BT_0243

43. diacylglycerol kinase (n-C16:0) (DAGK160_c0), EC 2.7.1.107
   1,2-Diacyl-sn-glycerol dihexadecanoyl + ATP ⇌ ADP + H+ + 1,2-dihexadecanoyl-sn-glycerol 3-phosphate  (cytosol)

44. CDP-diacylglycerol synthetase (n-C16:0) (DASYN160_c0), EC 2.7.7.41
   CTP + H+ + 1,2-dihexadecanoyl-sn-glycerol 3-phosphate ⇌ CDP-1,2-dihexadecanoylglycerol + PPi  (cytosol)
   Genes: BT_4463 and BT_4006

45. Phosphatidylglycerol synthase (n-C16:0) (PGSA160_c0), EC 2.7.8.5
   Glycerol-3-phosphate + CDP-1,2-dihexadecanoylglycerol ⇌ CMP + H+ + Phosphatidylglycerophosphate dihexadecanoyl  (cytosol)
   Genes: BT_4464 and BT_1523

46. phosphatidylglycerol phosphate phosphatase (n-C16:0) (PGPP160_c0), EC 3.1.3.27
   H2O + Phosphatidylglycerophosphate dihexadecanoyl ⇌ Phosphatidylglycerol dihexadecanoyl + Phosphate  (cytosol)
   Genes: BT_1525

47. Phosphatidylserine syntase (n-C16:0) (PSSA160_c0), EC 2.7.8.8
   CDP-1,2-dihexadecanoylglycerol + L-Serine ⇌ CMP + phosphatidylserine dihexadecanoyl + H+  (cytosol)
   Genes: BT_2232

48. Phosphatidylserine decarboxylase (n-C16:0) (PSD160_c0), EC 4.1.1.65
   phosphatidylserine dihexadecanoyl + H+ ⇌ phosphatidylethanolamine dihexadecanoyl + CO2  (cytosol)
   Genes: BT_2231

49. stearyl-ACP[acyl-carrier-protein] transferase (STCOATA_c0)
   CoA + Octadecanoyl-ACP ⇌ strcoa + ACP  (cytosol)
   Genes: BT_0789

50. stearoyl-1-acylglycerol-3-phosphate O-acyltransferase (ACOAAGPAT180_c0)
   strcoa + 1-octadecanoyl-sn-glycerol 3-phosphate ⇌ 1,2-dioctadecanoyl-sn-glycerol 3-phosphate + CoA  (cytosol)
   Genes: BT_4462 and BT_0243

51. CDP-diacylglycerol synthetase (n-C18:0) (DASYN180_c0), EC 2.7.7.41
   1,2-dioctadecanoyl-sn-glycerol 3-phosphate + CTP + H+ ⇌ CDP-1,2-dioctadecanoylglycerol + PPi  (cytosol)
   Genes: BT_4463 and BT_4006

52. Phosphatidylglycerol synthase (n-C18:0) (PGSA180_c0), EC 2.7.8.5
   CDP-1,2-dioctadecanoylglycerol + Glycerol-3-phosphate ⇌ CMP + H+ + Phosphatidylglycerophosphate dioctadecanoyl  (cytosol)
   Genes: BT_4464 and BT_1523

53. phosphatidylglycerol phosphate phosphatase (n-C18:0) (PGPP180_c0), EC 3.1.3.27
   H2O + Phosphatidylglycerophosphate dioctadecanoyl ⇌ Phosphatidylglycerol dioctadecanoyl + Phosphate  (cytosol)
   Genes: BT_1525

54. Phosphatidylserine syntase (n-C18:0) (PSSA180_c0), EC 2.7.8.8
   CDP-1,2-dioctadecanoylglycerol + L-Serine ⇌ phosphatidylserine dioctadecanoyl + CMP + H+  (cytosol)
   Genes: BT_2232

55. Phosphatidylserine decarboxylase (n-C18:0) (PSD180_c0), EC 4.1.1.65
   phosphatidylserine dioctadecanoyl + H+ ⇌ phosphatidylethanolamine dioctadecanoyl + CO2  (cytosol)
   Genes: BT_2231

56. tetradecanoyl-ACP[acyl-carrier-protein] transferase (TDCOATA_c0)
   CoA + Myristoyl-ACP ⇌ ACP + Myristoyl-CoA  (cytosol)
   Genes: BT_0789

57. myristoyl-1-acylglycerol-3-phosphate O-acyltransferase (ACOAAGPAT140_c0)
   Myristoyl-CoA + 1-tetradecanoyl-sn-glycerol 3-phosphate ⇌ 1,2-ditetradecanoyl-sn-glycerol 3-phosphate + CoA  (cytosol)
   Genes: BT_4462 and BT_0243

58. CDP-diacylglycerol synthetase (n-C14:0) (DASYN140_c0), EC 2.7.7.41
   1,2-ditetradecanoyl-sn-glycerol 3-phosphate + CTP + H+ ⇌ CDP-1,2-ditetradecanoylglycerol + PPi  (cytosol)
   Genes: BT_4463 and BT_4006

59. Phosphatidylglycerol synthase (n-C14:0) (PGSA140_c0)
   CDP-1,2-ditetradecanoylglycerol + Glycerol-3-phosphate ⇌ Phosphatidylglycerophosphate ditetradecanoyl + CMP + H+  (cytosol)
   Genes: BT_4464 and BT_1523

60. phosphatidylglycerol phosphate phosphatase (n-C14:0) (PGPP140_c0)
   Phosphatidylglycerophosphate ditetradecanoyl + H2O ⇌ Phosphatidylglycerol ditetradecanoyl + Phosphate  (cytosol)
   Genes: BT_1525

61. Phosphatidylserine syntase (n-C14:0) (PSSA140_c0)
   CDP-1,2-ditetradecanoylglycerol + L-Serine ⇌ CMP + phosphatidylserine ditetradecanoyl + H+  (cytosol)
   Genes: BT_2232

62. Phosphatidylserine decarboxylase (n-C14:0) (PSD140_c0)
   phosphatidylserine ditetradecanoyl + H+ ⇌ phosphatidylethanolamine ditetradecanoyl + CO2  (cytosol)
   Genes: BT_2231

63. isotetradecanoyl-1-acylglycerol-3-phosphate O-acyltransferase (ACOAAGPATI14_c0)
   1itdecg3p + itdcoa ⇌ CoA + pai14 + H+  (cytosol)
   Genes: BT_4462 and BT_0243

64. isotetradecanoyl-phosphatidate cytidylyltransferase (DASYNI14_c0)
   CTP + pai14 + H+ ⇌ cdpditdecg + PPi  (cytosol)
   Genes: BT_4463 and BT_4006

65. isotetradecanoyl-CDPdiacylglycerolsn-glycerol-3-phosphate 3-phosphatidyltransferase (PGSAI14_c0)
   cdpditdecg + Glycerol-3-phosphate ⇌ pgpi14 + CMP + H+  (cytosol)
   Genes: BT_4464 and BT_1523

66. isotetradecanoyl-Phosphatidylglycerophosphate phosphohydrolase (PGPPI14_c0)
   pgpi14 + H2O ⇌ pgi14 + Phosphate  (cytosol)
   Genes: BT_1525

67. isotetradecanoyl-CDPdiacylglycerol-serine O-phosphatidyltransferase (PSSAI14_c0)
   cdpditdecg + L-Serine ⇌ CMP + H+ + psi14  (cytosol)
   Genes: BT_2232

68. isotetradecanoyl-phosphatidylserine decarboxylase (PSDI14_c0)
   H+ + psi14 ⇌ pei14 + CO2  (cytosol)
   Genes: BT_2231

69. isotetradecanoyl-glycerol-3-phosphate O-acyltransferase (G3PATI14_c0)
   Glycerol-3-phosphate + itdcoa + H+ ⇌ 1itdecg3p + CoA  (cytosol)

70. isopentadecanoyl-1-acylglycerol-3-phosphate O-acyltransferase (ACOAAGPATI15_c0)
   ipdcoa + 1ipdecg3p ⇌ CoA + H+ + pai15  (cytosol)
   Genes: BT_4462 and BT_0243

71. isopentadecanoyl-phosphatidate cytidylyltransferase (DASYNI15_c0)
   CTP + H+ + pai15 ⇌ PPi + cdpdipdecg  (cytosol)
   Genes: BT_4463 and BT_4006

72. isopentadecanoyl-CDPdiacylglycerolsn-glycerol-3-phosphate 3-phosphatidyltransferase (PGSAI15_c0)
   Glycerol-3-phosphate + cdpdipdecg ⇌ CMP + H+ + pgpi15  (cytosol)
   Genes: BT_4464 and BT_1523

73. isopentadecanoyl-Phosphatidylglycerophosphate phosphohydrolase (PGPPI15_c0)
   H2O + pgpi15 ⇌ pgi15 + Phosphate  (cytosol)
   Genes: BT_1525

74. isopentadecanoyl-CDPdiacylglycerol-serine O-phosphatidyltransferase (PSSAI15_c0)
   L-Serine + cdpdipdecg ⇌ CMP + H+ + psi15  (cytosol)
   Genes: BT_2232

75. isopentadecanoyl-phosphatidylserine decarboxylase (PSDI15_c0)
   H+ + psi15 ⇌ CO2 + pei15  (cytosol)
   Genes: BT_2231

76. isopentadecanoyl-glycerol-3-phosphate O-acyltransferase (G3PATI15_c0)
   ipdcoa + Glycerol-3-phosphate + H+ ⇌ CoA + 1ipdecg3p  (cytosol)

77. isoheptadecanoyl-1-acylglycerol-3-phosphate O-acyltransferase (ACOAAGPATI17_c0)
   1ihpdecg3p + ihpdcoa ⇌ CoA + pai17  (cytosol)
   Genes: BT_4462 and BT_0243

78. isoheptadecanoyl-phosphatidate cytidylyltransferase (DASYNI17_c0)
   pai17 + CTP + H+ ⇌ cdpdihpdecg + PPi  (cytosol)
   Genes: BT_4463 and BT_4006

79. isoheptadecanoyl-CDPdiacylglycerolsn-glycerol-3-phosphate 3-phosphatidyltransferase (PGSAI17_c0)
   cdpdihpdecg + Glycerol-3-phosphate ⇌ CMP + pgpi17 + H+  (cytosol)
   Genes: BT_4464 and BT_1523

80. isoheptadecanoyl-Phosphatidylglycerophosphate phosphohydrolase (PGPPI17_c0)
   pgpi17 + H2O ⇌ pgi17 + Phosphate  (cytosol)
   Genes: BT_1525

81. isoheptadecanoyl-CDPdiacylglycerol-serine O-phosphatidyltransferase (PSSAI17_c0)
   cdpdihpdecg + L-Serine ⇌ psi17 + CMP + H+  (cytosol)
   Genes: BT_2232

82. isoheptadecanoyl-phosphatidylserine decarboxylase (PSDI17_c0)
   psi17 + H+ ⇌ pei17 + CO2  (cytosol)
   Genes: BT_2231

83. isoheptadecanoyl-glycerol-3-phosphate O-acyltransferase (G3PATI17_c0)
   Glycerol-3-phosphate + ihpdcoa ⇌ CoA + 1ihpdecg3p  (cytosol)

84. isohexadecanoyl-1-acylglycerol-3-phosphate O-acyltransferase (ACOAAGPATI16_c0)
   1ihdecg3p + ihdcoa ⇌ CoA + H+ + pai16  (cytosol)
   Genes: BT_4462 and BT_0243

85. isohexadecanoyl-phosphatidate cytidylyltransferase (DASYNI16_c0)
   CTP + H+ + pai16 ⇌ cdpdihdecg + PPi  (cytosol)
   Genes: BT_4463 and BT_4006

86. isohexadecanoyl-CDPdiacylglycerolsn-glycerol-3-phosphate 3-phosphatidyltransferase (PGSAI16_c0)
   Glycerol-3-phosphate + cdpdihdecg ⇌ pgpi16 + CMP + H+  (cytosol)
   Genes: BT_4464 and BT_1523

87. isohexadecanoyl-Phosphatidylglycerophosphate phosphohydrolase (PGPPI16_c0)
   pgpi16 + H2O ⇌ pgi16 + Phosphate  (cytosol)
   Genes: BT_1525

88. isohexadecanoyl-CDPdiacylglycerol-serine O-phosphatidyltransferase (PSSAI16_c0)
   cdpdihdecg + L-Serine ⇌ CMP + psi16 + H+  (cytosol)
   Genes: BT_2232

89. isohexadecanoyl-phosphatidylserine decarboxylase (PSDI16_c0)
   psi16 + H+ ⇌ pei16 + CO2  (cytosol)
   Genes: BT_2231

90. isohexadecanoyl-glycerol-3-phosphate O-acyltransferase (G3PATI16_c0)
   Glycerol-3-phosphate + H+ + ihdcoa ⇌ 1ihdecg3p + CoA  (cytosol)

91. CDP-diacylglycerol synthetase (n-C18:1) (DASYN181_c0), EC 2.7.7.41
   1,2-dioctadec-11-enoyl-sn-glycerol 3-phosphate + CTP + H+ ⇌ PPi + CDP-1,2-dioctadec-11-enoylglycerol  (cytosol)
   Genes: BT_4463 and BT_4006

92. Phosphatidylglycerol synthase (n-C18:1) (PGSA181_c0), EC 2.7.8.5
   Glycerol-3-phosphate + CDP-1,2-dioctadec-11-enoylglycerol ⇌ CMP + H+ + Phosphatidylglycerophosphate dioctadec-11-enoyl  (cytosol)
   Genes: BT_4464 and BT_1523

93. phosphatidylglycerol phosphate phosphatase (n-C18:1) (PGPP181_c0), EC 3.1.3.27
   H2O + Phosphatidylglycerophosphate dioctadec-11-enoyl ⇌ Phosphatidylglycerol dioctadec-11-enoyl + Phosphate  (cytosol)
   Genes: BT_1525

94. Phosphatidylserine syntase (n-C18:1) (PSSA181_c0), EC 2.7.8.8
   L-Serine + CDP-1,2-dioctadec-11-enoylglycerol ⇌ CMP + H+ + phosphatidylserine dioctadec-11-enoyl  (cytosol)
   Genes: BT_2232

95. Phosphatidylserine decarboxylase (n-C18:1) (PSD181_c0), EC 4.1.1.65
   H+ + phosphatidylserine dioctadec-11-enoyl ⇌ phosphatidylethanolamine dioctadec-11-enoyl + CO2  (cytosol)
   Genes: BT_2231

96. CDP-diacylglycerol synthetase (n-C12:0) (DASYN120_c0), EC 2.7.7.41
   1,2-didodecanoyl-sn-glycerol 3-phosphate + CTP + H+ ⇌ CDP-1,2-didodecanoylglycerol + PPi  (cytosol)
   Genes: BT_4463 and BT_4006

97. Phosphatidylglycerol synthase (n-C12:0) (PGSA120_c0), EC 2.7.8.5
   Glycerol-3-phosphate + CDP-1,2-didodecanoylglycerol ⇌ Phosphatidylglycerophosphate didodecanoyl + CMP + H+  (cytosol)
   Genes: BT_4464 and BT_1523

98. phosphatidylglycerol phosphate phosphatase (n-C14:0) (PGPP120_c0), EC 3.1.3.27
   Phosphatidylglycerophosphate didodecanoyl + H2O ⇌ Phosphatidylglycerol didodecanoyl + Phosphate  (cytosol)
   Genes: BT_1525

99. Phosphatidylserine syntase (n-C12:0) (PSSA120_c0), EC 2.7.8.8
   CDP-1,2-didodecanoylglycerol + L-Serine ⇌ CMP + H+ + phosphatidylserine didodecanoyl  (cytosol)
   Genes: BT_2232

100. Phosphatidylserine decarboxylase (n-C12:0) (PSD120_c0), EC 4.1.1.65
   H+ + phosphatidylserine didodecanoyl ⇌ phosphatidylethanolamine didodecanoyl + CO2  (cytosol)
   Genes: BT_2231

101. anteisoheptadecanoyl-glycerol-3-phosphate O-acyltransferase (G3PATAI17_c0)
   aihpdcoa + Glycerol-3-phosphate ⇌ CoA + 1aihpdecg3p  (cytosol)

102. glycerol-3-phosphate dehydrogenase (NAD) (G3PD1_c0), EC 1.1.1.8, 1.1.1.94
   NAD + Glycerol-3-phosphate ⇌ Glycerone-phosphate + NADH + H+  (cytosol)
   Genes: BT_2123

103. Glycerophosphodiester phosphodiesterase (Glycerophosphocholine) (GPDDA1_c0), EC 3.1.4.2, 3.1.4.46
   Glycerophosphocholine + H2O ⇌ Choline + Glycerol-3-phosphate + H+  (cytosol)
   Genes: BT_0442 and BT_0550 and BT_0195 and BT_4727 and BT_3162

104. Glycerophosphodiester phosphodiesterase (Glycerophosphoethanolamine) (GPDDA2_c0), EC 3.1.4.2, 3.1.4.46
   Glycerophosphoethanolamine + H2O ⇌ Glycerol-3-phosphate + H+ + Aminoethanol  (cytosol)
   Genes: BT_0442 and BT_0550 and BT_0195 and BT_4727 and BT_3162

105. Choline kinase (CHOLK_c0), EC 2.7.1.32
   Choline + ATP ⇌ ADP + H+ + Phosphocholine  (cytosol)

106. choline phosphate cytididyltransferase (CHLPCTD_c0), EC 2.7.7.15
   CTP + H+ + Phosphocholine ⇌ PPi + CDPcholine  (cytosol)
   Genes: BT_1721

107. anteisoheptadecanoyl-CDPdiacylglycerol-serine O-phosphatidyltransferase (PSSAAI17_c0)
   cdpdaihpdecg + L-Serine ⇌ psai17 + CMP + H+  (cytosol)
   Genes: BT_2232

108. anteisoheptadecanoyl-phosphatidylserine decarboxylase (PSDAI17_c0)
   psai17 + H+ ⇌ peai17 + CO2  (cytosol)
   Genes: BT_2231

109. aldose reductase (acetol) (ALR4x_c0)
   NADH + Acetol + H+ ⇌ NAD + (R)-1,2-Propanediol  (cytosol)
   Genes: BT_3617 and BT_4424

Genes: BT_0789, BT_4462, BT_0243, BT_3617, BT_4424, BT_1721, BT_2382, BT_2046, BT_3978, BT_4463, BT_4006, BT_2123, BT_0442, BT_0550, BT_0195, BT_4727, BT_3162, BT_1525, BT_4464, BT_1523, BT_2231, BT_2232